# Cardiolipin Biosynthesis CL(12:0/a-17:0/i-22:0/i-22:0) (SMP0266962)

Organism: Mus musculus
Category: Metabolite Pathway / Metabolic

## Description
Cardiolipin (CL) is an important component of the inner mitochondrial membrane where it constitutes about 20% of the total lipid composition. It is essential for the optimal function of numerous enzymes that are involved in mitochondrial energy metabolism (Wikipedia). Cardiolipin biosynthesis occurs mainly in the mitochondria, but there also exists an alternative synthesis route for CDP-diacylglycerol that takes place in the endoplasmic reticulum. This second route may supplement this pathway. All membrane-localized enzymes are coloured dark green in the image. First, dihydroxyacetone phosphate (or glycerone phosphate) from glycolysis is used by the cytosolic enzyme glycerol-3-phosphate dehydrogenase [NAD(+)] to synthesize sn-glycerol 3-phosphate. Second, the mitochondrial outer membrane enzyme glycerol-3-phosphate acyltransferase esterifies an acyl-group to the sn-1 position of sn-glycerol 3-phosphate to form 1-acyl-sn-glycerol 3-phosphate (lysophosphatidic acid or LPA). Third, the enzyme 1-acyl-sn-glycerol-3-phosphate acyltransferase converts LPA into phosphatidic acid (PA or 1,2-diacyl-sn-glycerol 3-phosphate) by esterifying an acyl-group to the sn-2 position of the glycerol backbone. PA is then transferred to the inner mitochondrial membrane to continue cardiolipin synthesis. Fourth, magnesium-dependent phosphatidate cytidylyltransferase catalyzes the conversion of PA into CDP-diacylglycerol. Fifth, CDP-diacylglycerol--glycerol-3-phosphate 3-phosphatidyltransferase synthesizes phosphatidylglycerophosphate (PGP). Sixth, phosphatidylglycerophosphatase and protein-tyrosine phosphatase dephosphorylates PGP to form phosphatidylglycerol (PG). Last, cardiolipin synthase catalyzes the synthesis of cardiolipin by transferring a phosphatidyl group from a second CDP-diacylglycerol to PG. It requires a divalent metal cation cofactor.

## References
PMID 3027100, PMID 3755721, PMID 3015943, PMID 1721057, PMID 16682971, PMID 16141072